One subsystem of EMBL GEMs Enorma massiliensis phI, a genome-scale metabolic model of Enorma massiliensis phI: 7 reactions and 6 genes.
The model file names no subsystems; reactions are grouped by the subsystem or pathway that their identifiers have in BiGG, VMH, KEGG or MetaCyc, so a group may be only a fragment of its pathway.

reaction | equation | compartment | EC | gene rule | PMID
Dihydroxy acid dehydratase  2 3 dihydroxy 3 methylpentanoate | (R)-2,3-Dihydroxy-3-methylpentanoate → H2O + R 2 Oxo 3 methylpentanoate | cytosol | - | ilvD | -
Isoleucine dehydrogenase | H2O + L-Isoleucine + NAD+ ⇌ H+ + NADH + Ammonium + R 2 Oxo 3 methylpentanoate | cytosol | 1.4.1.20, 1.4.1.9 | - | -
Imidazole glycerol 3 phosphate synthase | L-Glutamine + 5-[(5-phospho-1-deoxyribulos-1-ylamino)methylideneamino]-1-(5-phosphoribosyl)imidazole-4-carboxamide → 5-Amino-1-(5-Phospho-D-ribosyl)imidazole-4-carboxamide + D-erythro-1-(Imidazol-4-yl)glycerol 3-phosphate + L-Glutamate + 2 H+ | cytosol | 2.4.2.-, 4.1.3.-, 4.3.2. | hisF | -
Histidinol phosphate transaminase | L-Glutamate + 3-(Imidazol-4-yl)-2-oxopropyl phosphate → 2-Oxoglutarate + H+ + L-Histidinol phosphate | cytosol | 2.6.1.9 | HGEM_RS09385 | -
Ornithine transacetylase | N2-Acetyl-L-ornithine + L-Glutamate ⇌ N-Acetyl-L-glutamate + L Ornithine | cytosol | 2.3.1.35 | argJ | -
Phosphoribosyl AMP cyclohydrolase | H+ + H2O + 1-(5-Phosphoribosyl)-AMP → 1-(5-Phosphoribosyl)-5-[(5-phosphoribosylamino)methylideneamino]imidazole-4-carboxamide | cytosol | 3.5.4.19 | hisE | -
Tryptophanase  L cysteine | L-Cysteine + H2O → H+ + Hydrogen sulfide + Ammonium + Pyruvate | cytosol | 4.4.1.1, 4.4.1.28, 4.4.1.8 | HGEM_RS04590 | -

Subsystem: Amino acids and related molecules